One subsystem of 2702.335 (emmamglass/Gardnerella_Pangenome), a genome-scale metabolic model of Gardnerella vaginalis: 4 reactions and 4 genes.
The model file names no subsystems; reactions are grouped by the subsystem or pathway that their identifiers have in BiGG, VMH, KEGG or MetaCyc, so a group may be only a fragment of its pathway.
Identifiers like hde:HDEF_2129 are KEGG genes, often of other species, which seem to stand in for this genome's matching genes.

1. Glyoxalase Ii, EC 3.1.2.6
   (R)-S-Lactoylglutathione + H2O ⇌ GSH + D-Lactate + H+  (cytosol)
   Genes: hde:HDEF_2129

2. Pyruvate Formate Lyase, EC 2.3.1.54
   CoA + Pyruvate ⇌ Acetyl-CoA + Formate  (cytosol)
   Genes: gva:HMPREF0424_0886

3. NTP:pyruvate O2-phosphotransferase, EC 2.7.1.40
   NTP + Pyruvate ⇌ NDP + Phosphoenolpyruvate + H+  (cytosol)
   Genes: gva:HMPREF0424_0607

4. Phosphoenolpyruvate Carboxylase, EC 4.1.1.31
   CO2 + Phosphoenolpyruvate + H2O ⇌ Oxaloacetate + Phosphate + H+  (cytosol)
   Genes: gva:HMPREF0424_0018

Genes: gva:HMPREF0424_0018, hde:HDEF_2129, gva:HMPREF0424_0886, gva:HMPREF0424_0607

Subsystem: Pyruvate metabolism